Propanoate metabolism in an organism or community that the file does not name
Subsystem of modelColonErrors (franciscozorrilla/Chalmers-iGEM2018), a genome-scale metabolic model of an organism or community that the file does not name. It holds 14 reactions.

- AMP + PPi + propanoyl-CoA <=> ATP + CoA + propanoate in the cytosol. HMR_0153 (EC 6.2.1.17, 6.2.1.1, 3.1.2.2), no gene assigned.
- ATP + propanoate <=> PPi + propinol adenylate in the cytosol. HMR_4459 (EC 6.2.1.1, 6.2.1.17), no gene assigned.
- AMP + propanoyl-CoA <=> CoA + propinol adenylate in the cytosol. HMR_4331 (EC 6.2.1.17, 6.2.1.1), no gene assigned.
- FAD + propanoyl-CoA <=> acrylyl-CoA + FADH2 in the mitochondria. HMR_3212 (EC 1.3.99.3), no gene assigned.
- AMP + PPi + propanoyl-CoA <=> ATP + CoA + propanoate in the mitochondria. HMR_3797 (EC 6.2.1.17), no gene assigned.
- ATP + propanoate <=> PPi + propinol adenylate in the mitochondria. HMR_4460 (EC 6.2.1.1, 6.2.1.17), no gene assigned.
- malonyl-CoA => acetyl-CoA + CO2 in the cytosol. HMR_4105 (EC 4.1.1.9), no gene assigned.
- malonyl-CoA => acetyl-CoA + CO2 in the mitochondria. HMR_4106 (EC 4.1.1.9), no gene assigned.
- malonyl-CoA => acetyl-CoA + CO2 in the peroxisome. HMR_4107 (EC 4.1.1.9), no gene assigned.
- H+ + malonyl-CoA + NADPH => H2O + NADP+ + 3-oxopropionyl-CoA in the mitochondria. 3-Oxopropionyl Coenzyme A:NAD+ Oxidoreductase, no gene assigned.
- H+ + NADPH + 3-oxopropionyl-CoA <=> 3-hydroxypropionyl-CoA + NADP+ in the mitochondria. HMR 9804 (EC 1.1.1.-), no gene assigned.
- 3-hydroxypropionyl-CoA + H2O => CoA + hydracrylate in the mitochondria. HMR_4741 (EC 3.1.2.4), no gene assigned.
- hydracrylate + NAD+ => 3-oxopropanoate + H+ + NADH in the mitochondria. HMR_4497 (EC 1.1.1.59), no gene assigned.
- 3-oxopropanoate + CoA + NAD+ => acetyl-CoA + CO2 + H+ + NADH in the mitochondria. HMR_4282 (EC 1.2.1.18, 1.2.1.27), no gene assigned.